One subsystem of AGORA2 Coprococcus eutactus ATCC 27759, a genome-scale metabolic model of Coprococcus eutactus ATCC 27759, version 2.01: 153 reactions and 17 genes.

1. 14-methyl-hexa-decanoyl-ACP[acyl-carrier-protein] transferase, EC 2.3.1.180
   14-methyl-hexa-decanoyl-ACP + CoA <-> acyl carrier protein + fa12coa,Anteiso-C17:0 CoA Anteisoheptadecanoyl-CoA  (cytosol)
   Genes: 411474.6.peg.1612

2. 2-methylbutanoyl-CoA[acyl-carrier-protein] transferase, EC 2.3.1.180
   2-methylbutanoyl-CoA(4-) + acyl carrier protein <-> 2-methylbutanoyl-ACP,2-methylbutyryl-ACP + CoA  (cytosol)
   Genes: 411474.6.peg.1612

3. 12-methyl-tetra-decanoyl-ACP[acyl-carrier-protein] transferase, EC 2.3.1.180
   12-methyl-tetra-decanoyl-ACP + CoA <-> acyl carrier protein + fa4coa,Anteiso-C15:0 CoA Anteisopentadecanoyl-CoA  (cytosol)
   Genes: 411474.6.peg.1612

4. 2-methylpropionyl-CoA[acyl-carrier-protein] transferase, EC 2.3.1.180
   acyl carrier protein + isobutyryl-CoA(4-) <-> 2-methylpropionyl-ACP,isobutyryl-ACP + CoA  (cytosol)
   Genes: 411474.6.peg.1612

5. 14-methyl-pentadecanoyl-ACP[acyl-carrier-protein] transferase, EC 2.3.1.180
   14-methyl-pentadecanoyl-ACP + CoA <-> acyl carrier protein + fa6coa,Iso-C16:0 CoA Isohexadecanoyl-CoA  (cytosol)
   Genes: 411474.6.peg.1612

6. 15-methyl-hexa-decanoyl-ACP[acyl-carrier-protein] transferase, EC 2.3.1.180
   15-methyl-hexa-decanoyl-ACP + CoA <-> acyl carrier protein + fa11coa, Iso-C17:0 CoA Isoheptadecanoyl-CoA  (cytosol)
   Genes: 411474.6.peg.1612

7. 13-methyl-tetra-decanoyl-ACP[acyl-carrier-protein] transferase, EC 2.3.1.180
   13-methyl-tetra-decanoyl-ACP + CoA <-> acyl carrier protein + fa3coa,Iso-C15:0 CoA Isopentadecanoyl-CoA  (cytosol)
   Genes: 411474.6.peg.1612

8. 12-methyl-tridecanoyl-ACP[acyl-carrier-protein] transferase, EC 2.3.1.180
   12-methyl-tridecanoyl-ACP + CoA <-> acyl carrier protein + fa1coa,Iso-C14:0 CoA Isotetradecanoyl-CoA  (cytosol)
   Genes: 411474.6.peg.1612

9. 3-methylbutanoyl-CoA[acyl-carrier-protein] transferase, EC 2.3.1.180
   acyl carrier protein + Isovaleryl-CoA <-> 3-methylbutanoyl-ACP,isovaleryl-ACP + CoA  (cytosol)
   Genes: 411474.6.peg.1612

10. hexadecanoyl-ACP[acyl-carrier-protein] transferase, EC 2.3.1.180
   CoA + Palmitoyl-ACP (n-C16:0ACP) <-> acyl carrier protein + Palmitoyl-CoA (n-C16:0CoA)  (cytosol)
   Genes: 411474.6.peg.1612

11. stearyl-ACP[acyl-carrier-protein] transferase, EC 2.3.1.180
   CoA + Octadecanoyl-ACP (n-C18:0ACP) <-> acyl carrier protein + Stearoyl-CoA (n-C18:0CoA)  (cytosol)
   Genes: 411474.6.peg.1612

12. tetradecanoyl-ACP[acyl-carrier-protein] transferase, EC 2.3.1.180
   CoA + Myristoyl-ACP (n-C14:0ACP) <-> acyl carrier protein + Tetradecanoyl-CoA (n-C14:0CoA)  (cytosol)
   Genes: 411474.6.peg.1612

13. myristoyl-1-acylglycerol-3-phosphate O-acyltransferase, EC 2.3.1.51
   1-tetradecanoyl-sn-glycerol 3-phosphate + Tetradecanoyl-CoA (n-C14:0CoA) -> CoA + 1,2-ditetradecanoyl-sn-glycerol 3-phosphate  (cytosol)
   Genes: 411474.6.peg.1596 or 411474.6.peg.1772

14. CDP-diacylglycerol synthetase (n-C14:0), EC 2.7.7.41
   CTP + H+ + 1,2-ditetradecanoyl-sn-glycerol 3-phosphate -> CDP-1,2-ditetradecanoylglycerol + Diphosphate  (cytosol)
   Genes: 411474.6.peg.2115

15. Phosphatidylglycerol synthase (n-C14:0), EC 2.7.8.5
   CDP-1,2-ditetradecanoylglycerol + Glycerol 3-phosphate -> CMP + H+ + Phosphatidylglycerophosphate (ditetradecanoyl, n-C14:0)  (cytosol)
   Genes: 411474.6.peg.1202

16. Phosphatidylserine syntase (n-C14:0), EC 2.7.8.8
   CDP-1,2-ditetradecanoylglycerol + L-serine -> CMP + H+ + phosphatidylserine (ditetradecanoyl, n-C14:0)  (cytosol)
   Genes: 411474.6.peg.1179

17. Phosphatidylserine decarboxylase (n-C14:0), EC 4.1.1.65
   H+ + phosphatidylserine (ditetradecanoyl, n-C14:0) -> CO2 + phosphatidylethanolamine (ditetradecanoyl, n-C14:0)  (cytosol)
   Genes: 411474.6.peg.1178

18. stearoyl-1-acylglycerol-3-phosphate O-acyltransferase, EC 2.3.1.51
   1-octadecanoyl-sn-glycerol 3-phosphate + Stearoyl-CoA (n-C18:0CoA) -> CoA + 1,2-dioctadecanoyl-sn-glycerol 3-phosphate  (cytosol)
   Genes: 411474.6.peg.1596 or 411474.6.peg.1772

19. CDP-diacylglycerol synthetase (n-C18:0), EC 2.7.7.41
   CTP + H+ + 1,2-dioctadecanoyl-sn-glycerol 3-phosphate -> CDP-1,2-dioctadecanoylglycerol + Diphosphate  (cytosol)
   Genes: 411474.6.peg.2115

20. Phosphatidylglycerol synthase (n-C18:0), EC 2.7.8.5
   CDP-1,2-dioctadecanoylglycerol + Glycerol 3-phosphate -> CMP + H+ + Phosphatidylglycerophosphate (dioctadecanoyl, n-C18:0)  (cytosol)
   Genes: 411474.6.peg.1202

21. Phosphatidylserine syntase (n-C18:0), EC 2.7.8.8
   CDP-1,2-dioctadecanoylglycerol + L-serine -> CMP + H+ + phosphatidylserine (dioctadecanoyl, n-C18:0)  (cytosol)
   Genes: 411474.6.peg.1179

22. Phosphatidylserine decarboxylase (n-C18:0), EC 4.1.1.65
   H+ + phosphatidylserine (dioctadecanoyl, n-C18:0) -> CO2 + phosphatidylethanolamine (dioctadecanoyl, n-C18:0)  (cytosol)
   Genes: 411474.6.peg.1178

23. palmitoyl-1-acylglycerol-3-phosphate O-acyltransferase, EC 2.3.1.51
   1-hexadecanoyl-sn-glycerol 3-phosphate + Palmitoyl-CoA (n-C16:0CoA) -> CoA + 1,2-dihexadecanoyl-sn-glycerol 3-phosphate  (cytosol)
   Genes: 411474.6.peg.1596 or 411474.6.peg.1772

24. CDP-diacylglycerol synthetase (n-C16:0), EC 2.7.7.41
   CTP + H+ + 1,2-dihexadecanoyl-sn-glycerol 3-phosphate -> CDP-1,2-dihexadecanoylglycerol + Diphosphate  (cytosol)
   Genes: 411474.6.peg.2115

25. Phosphatidylglycerol synthase (n-C16:0), EC 2.7.8.5
   CDP-1,2-dihexadecanoylglycerol + Glycerol 3-phosphate -> CMP + H+ + Phosphatidylglycerophosphate (dihexadecanoyl, n-C16:0)  (cytosol)
   Genes: 411474.6.peg.1202

26. Phosphatidylserine syntase (n-C16:0), EC 2.7.8.8
   CDP-1,2-dihexadecanoylglycerol + L-serine -> CMP + H+ + phosphatidylserine (dihexadecanoyl, n-C16:0)  (cytosol)
   Genes: 411474.6.peg.1179

27. Phosphatidylserine decarboxylase (n-C16:0), EC 4.1.1.65
   H+ + phosphatidylserine (dihexadecanoyl, n-C16:0) -> CO2 + phosphatidylethanolamine (dihexadecanoyl, n-C16:0)  (cytosol)
   Genes: 411474.6.peg.1178

28. isotetradecanoyl-1-acylglycerol-3-phosphate O-acyltransferase, EC 2.3.1.51
   1-isotetradecanoyl-sn-glycerol 3-phosphate (12-methyl-tridecanoyl, iso-C14) + fa1coa,Iso-C14:0 CoA Isotetradecanoyl-CoA -> CoA + H+ + 1,2-diisotetradecanoyl-sn-glycerol 3-phosphate (12-methyl-tridecanoyl, iso-C14)  (cytosol)
   Genes: 411474.6.peg.1596 or 411474.6.peg.1772

29. isotetradecanoyl-phosphatidate cytidylyltransferase, EC 2.7.7.41
   CTP + H+ + 1,2-diisotetradecanoyl-sn-glycerol 3-phosphate (12-methyl-tridecanoyl, iso-C14) -> CDP-1,2-diisotetradecanoylglycerol (12-methyl-tridecanoyl, iso-C14) + Diphosphate  (cytosol)
   Genes: 411474.6.peg.2115

30. isotetradecanoyl-CDPdiacylglycerolsn-glycerol-3-phosphate 3-phosphatidyltransferase, EC 2.7.8.5
   CDP-1,2-diisotetradecanoylglycerol (12-methyl-tridecanoyl, iso-C14) + Glycerol 3-phosphate -> CMP + H+ + Phosphatidylglycerophosphate (12-methyltridecanoyl, iso-C14)  (cytosol)
   Genes: 411474.6.peg.1202

31. isotetradecanoyl-CDPdiacylglycerol-serine O-phosphatidyltransferase, EC 2.7.8.8
   CDP-1,2-diisotetradecanoylglycerol (12-methyl-tridecanoyl, iso-C14) + L-serine -> CMP + H+ + Phosphatidylserine (12-methyl-tridecanoyl, iso-C14)  (cytosol)
   Genes: 411474.6.peg.1179

32. isotetradecanoyl-phosphatidylserine decarboxylase, EC 4.1.1.65
   H+ + Phosphatidylserine (12-methyl-tridecanoyl, iso-C14) -> CO2 + Phosphatidylethanolamine (12-methyl-tridecanoyl, iso-C14)  (cytosol)
   Genes: 411474.6.peg.1178

33. isotetradecanoyl-glycerol-3-phosphate O-acyltransferase, EC 2.3.1.15
   Glycerol 3-phosphate + H+ + fa1coa,Iso-C14:0 CoA Isotetradecanoyl-CoA -> 1-isotetradecanoyl-sn-glycerol 3-phosphate (12-methyl-tridecanoyl, iso-C14) + CoA  (cytosol)
   Genes: 411474.6.peg.1053 and 411474.6.peg.1096

34. isopentadecanoyl-1-acylglycerol-3-phosphate O-acyltransferase, EC 2.3.1.51
   1-isopentadecanoyl-sn-glycerol 3-phosphate (13-methyl-tetradecanoyl, iso-C15) + fa3coa,Iso-C15:0 CoA Isopentadecanoyl-CoA -> CoA + H+ + 1,2-diisopentadecanoyl-sn-glycerol 3-phosphate (13-methyl-tetradecanoyl, iso-C15)  (cytosol)
   Genes: 411474.6.peg.1596 or 411474.6.peg.1772

35. isopentadecanoyl-phosphatidate cytidylyltransferase, EC 2.7.7.41
   CTP + H+ + 1,2-diisopentadecanoyl-sn-glycerol 3-phosphate (13-methyl-tetradecanoyl, iso-C15) -> CDP-1,2-diisopentadecanoylglycerol (13-methyl-tetradecanoyl, iso-C15) + Diphosphate  (cytosol)
   Genes: 411474.6.peg.2115

36. isopentadecanoyl-CDPdiacylglycerolsn-glycerol-3-phosphate 3-phosphatidyltransferase, EC 2.7.8.5
   CDP-1,2-diisopentadecanoylglycerol (13-methyl-tetradecanoyl, iso-C15) + Glycerol 3-phosphate -> CMP + H+ + Phosphatidylglycerophosphate (13-methyltetradecanoyl, iso-C15)  (cytosol)
   Genes: 411474.6.peg.1202

37. isopentadecanoyl-CDPdiacylglycerol-serine O-phosphatidyltransferase, EC 2.7.8.8
   CDP-1,2-diisopentadecanoylglycerol (13-methyl-tetradecanoyl, iso-C15) + L-serine -> CMP + H+ + Phosphatidylserine (13-methyl-tetradecanoyl, iso-C15)  (cytosol)
   Genes: 411474.6.peg.1179

38. isopentadecanoyl-phosphatidylserine decarboxylase, EC 4.1.1.65
   H+ + Phosphatidylserine (13-methyl-tetradecanoyl, iso-C15) -> CO2 + Phosphatidylethanolamine (13-methyl-tetradecanoyl, iso-C15)  (cytosol)
   Genes: 411474.6.peg.1178

39. isopentadecanoyl-glycerol-3-phosphate O-acyltransferase, EC 2.3.1.15
   Glycerol 3-phosphate + H+ + fa3coa,Iso-C15:0 CoA Isopentadecanoyl-CoA -> 1-isopentadecanoyl-sn-glycerol 3-phosphate (13-methyl-tetradecanoyl, iso-C15) + CoA  (cytosol)
   Genes: 411474.6.peg.1053 and 411474.6.peg.1096

40. isoheptadecanoyl-1-acylglycerol-3-phosphate O-acyltransferase, EC 2.3.1.51
   1-isoheptadecanoyl-sn-glycerol 3-phosphate (15-methyl-hexadecanoyl, iso-C17) + fa11coa, Iso-C17:0 CoA Isoheptadecanoyl-CoA -> CoA + 1,2-diisoheptadecanoyl-sn-glycerol 3-phosphate (15-methyl-hexadecanoyl, iso-C17)  (cytosol)
   Genes: 411474.6.peg.1596 or 411474.6.peg.1772

41. isoheptadecanoyl-phosphatidate cytidylyltransferase, EC 2.7.7.41
   CTP + H+ + 1,2-diisoheptadecanoyl-sn-glycerol 3-phosphate (15-methyl-hexadecanoyl, iso-C17) -> CDP-1,2-diisoheptadecanoylglycerol (15-methyl-hexadecanoyl, iso-C17) + Diphosphate  (cytosol)
   Genes: 411474.6.peg.2115

42. isoheptadecanoyl-CDPdiacylglycerolsn-glycerol-3-phosphate 3-phosphatidyltransferase, EC 2.7.8.5
   CDP-1,2-diisoheptadecanoylglycerol (15-methyl-hexadecanoyl, iso-C17) + Glycerol 3-phosphate -> CMP + H+ + Phosphatidylglycerophosphate (15-methyl-hexadecanoyl, iso-C17)  (cytosol)
   Genes: 411474.6.peg.1202

43. isoheptadecanoyl-CDPdiacylglycerol-serine O-phosphatidyltransferase, EC 2.7.8.8
   CDP-1,2-diisoheptadecanoylglycerol (15-methyl-hexadecanoyl, iso-C17) + L-serine -> CMP + H+ + Phosphatidylserine (15-methyl-hexadecanoyl, iso-C17)  (cytosol)
   Genes: 411474.6.peg.1179

44. isoheptadecanoyl-phosphatidylserine decarboxylase, EC 4.1.1.65
   H+ + Phosphatidylserine (15-methyl-hexadecanoyl, iso-C17) -> CO2 + Phosphatidylethanolamine (15-methyl-hexadecanoyl, iso-C17)  (cytosol)
   Genes: 411474.6.peg.1178

45. isoheptadecanoyl-glycerol-3-phosphate O-acyltransferase, EC 2.3.1.15
   Glycerol 3-phosphate + fa11coa, Iso-C17:0 CoA Isoheptadecanoyl-CoA -> 1-isoheptadecanoyl-sn-glycerol 3-phosphate (15-methyl-hexadecanoyl, iso-C17) + CoA  (cytosol)
   Genes: 411474.6.peg.1053 and 411474.6.peg.1096

46. isohexadecanoyl-1-acylglycerol-3-phosphate O-acyltransferase, EC 2.3.1.51
   1-isohexadecanoyl-sn-glycerol 3-phosphate (14-methyl-pentadecanoyl, iso-C16) + fa6coa,Iso-C16:0 CoA Isohexadecanoyl-CoA -> CoA + H+ + 1,2-diisohexadecanoyl-sn-glycerol 3-phosphate (14-methyl-pentadecanoyl, iso-C16)  (cytosol)
   Genes: 411474.6.peg.1596 or 411474.6.peg.1772

47. isohexadecanoyl-phosphatidate cytidylyltransferase, EC 2.7.7.41
   CTP + H+ + 1,2-diisohexadecanoyl-sn-glycerol 3-phosphate (14-methyl-pentadecanoyl, iso-C16) -> CDP-1,2-diisohexadecanoylglycerol (14-methyl-pentadecanoyl, iso-C16) + Diphosphate  (cytosol)
   Genes: 411474.6.peg.2115

48. isohexadecanoyl-CDPdiacylglycerolsn-glycerol-3-phosphate 3-phosphatidyltransferase, EC 2.7.8.5
   CDP-1,2-diisohexadecanoylglycerol (14-methyl-pentadecanoyl, iso-C16) + Glycerol 3-phosphate -> CMP + H+ + Phosphatidylglycerophosphate (14-methylpentadecanoyl, iso-C16)  (cytosol)
   Genes: 411474.6.peg.1202

49. isohexadecanoyl-CDPdiacylglycerol-serine O-phosphatidyltransferase, EC 2.7.8.8
   CDP-1,2-diisohexadecanoylglycerol (14-methyl-pentadecanoyl, iso-C16) + L-serine -> CMP + H+ + Phosphatidylserine (14-methyl-pentadecanoyl, iso-C16)  (cytosol)
   Genes: 411474.6.peg.1179

50. isohexadecanoyl-phosphatidylserine decarboxylase, EC 4.1.1.65
   H+ + Phosphatidylserine (14-methyl-pentadecanoyl, iso-C16) -> CO2 + Phosphatidylethanolamine (14-methyl-pentadecanoyl, iso-C16)  (cytosol)
   Genes: 411474.6.peg.1178

51. isohexadecanoyl-glycerol-3-phosphate O-acyltransferase, EC 2.3.1.15
   Glycerol 3-phosphate + H+ + fa6coa,Iso-C16:0 CoA Isohexadecanoyl-CoA -> 1-isohexadecanoyl-sn-glycerol 3-phosphate (14-methyl-pentadecanoyl, iso-C16) + CoA  (cytosol)
   Genes: 411474.6.peg.1053 and 411474.6.peg.1096

52. anteisopentadecanoyl-1-acylglycerol-3-phosphate O-acyltransferase, EC 2.3.1.51
   1-anteisopentadecanoyl-sn-glycerol 3-phosphate (12-methyl-tetradecanoyl, anteiso-C15) + fa4coa,Anteiso-C15:0 CoA Anteisopentadecanoyl-CoA -> CoA + H+ + 1,2-dianteisopentadecanoyl-sn-glycerol 3-phosphate (12-methyl-tetradecanoyl, anteiso-C15)  (cytosol)
   Genes: 411474.6.peg.1596 or 411474.6.peg.1772

53. anteisopentadecanoyl-phosphatidate cytidylyltransferase, EC 2.7.7.41
   CTP + H+ + 1,2-dianteisopentadecanoyl-sn-glycerol 3-phosphate (12-methyl-tetradecanoyl, anteiso-C15) -> CDP-1,2-dianteisopentadecanoylglycerol (12-methyl-tetradecanoyl, anteiso-C15) + Diphosphate  (cytosol)
   Genes: 411474.6.peg.2115

54. anteisopentadecanoyl-CDPdiacylglycerolsn-glycerol-3-phosphate 3-phosphatidyltransferase, EC 2.7.8.5
   CDP-1,2-dianteisopentadecanoylglycerol (12-methyl-tetradecanoyl, anteiso-C15) + Glycerol 3-phosphate -> CMP + H+ + Phosphatidylglycerophosphate (12-methyl-tetradecanoyl, anteiso-C15)  (cytosol)
   Genes: 411474.6.peg.1202

55. anteisopentadecanoyl-CDPdiacylglycerol-serine O-phosphatidyltransferase, EC 2.7.8.8
   CDP-1,2-dianteisopentadecanoylglycerol (12-methyl-tetradecanoyl, anteiso-C15) + L-serine -> CMP + H+ + Phosphatidylserine (12-methyl-tetradecanoyl, anteiso-C15)  (cytosol)
   Genes: 411474.6.peg.1179

56. anteisopentadecanoyl-phosphatidylserine decarboxylase, EC 4.1.1.65
   H+ + Phosphatidylserine (12-methyl-tetradecanoyl, anteiso-C15) -> CO2 + Phosphatidylethanolamine (12-methyl-tetradecanoyl, anteiso-C15)  (cytosol)
   Genes: 411474.6.peg.1178

57. anteisopentadecanoyl-glycerol-3-phosphate O-acyltransferase, EC 2.3.1.15
   fa4coa,Anteiso-C15:0 CoA Anteisopentadecanoyl-CoA + Glycerol 3-phosphate + H+ -> 1-anteisopentadecanoyl-sn-glycerol 3-phosphate (12-methyl-tetradecanoyl, anteiso-C15) + CoA  (cytosol)
   Genes: 411474.6.peg.1053 and 411474.6.peg.1096

58. anteisoheptadecanoyl-1-acylglycerol-3-phosphate O-acyltransferase, EC 2.3.1.51
   1-anteisoheptadecanoyl-sn-glycerol 3-phosphate (14-methyl-hexadecanoyl, anteiso-C17) + fa12coa,Anteiso-C17:0 CoA Anteisoheptadecanoyl-CoA -> CoA + 1,2-dianteisoheptadecanoyl-sn-glycerol 3-phosphate (14-methyl-hexadecanoyl, anteiso-C17)  (cytosol)
   Genes: 411474.6.peg.1596 or 411474.6.peg.1772

59. anteisoheptadecanoyl-phosphatidate cytidylyltransferase, EC 2.7.7.41
   CTP + H+ + 1,2-dianteisoheptadecanoyl-sn-glycerol 3-phosphate (14-methyl-hexadecanoyl, anteiso-C17) -> CDP-1,2-dianteisoheptadecanoylglycerol (14-methyl-hexadecanoyl, anteiso-C17) + Diphosphate  (cytosol)
   Genes: 411474.6.peg.2115

60. anteisoheptadecanoyl-CDPdiacylglycerolsn-glycerol-3-phosphate 3-phosphatidyltransferase, EC 2.7.8.5
   CDP-1,2-dianteisoheptadecanoylglycerol (14-methyl-hexadecanoyl, anteiso-C17) + Glycerol 3-phosphate -> CMP + H+ + Phosphatidylglycerophosphate (14-methyl-hexadecanoyl, anteiso-C17)  (cytosol)
   Genes: 411474.6.peg.1202

61. anteisoheptadecanoyl-CDPdiacylglycerol-serine O-phosphatidyltransferase, EC 2.7.8.8
   CDP-1,2-dianteisoheptadecanoylglycerol (14-methyl-hexadecanoyl, anteiso-C17) + L-serine -> CMP + H+ + Phosphatidylserine (14-methyl-hexadecanoyl, anteiso-C17)  (cytosol)
   Genes: 411474.6.peg.1179

62. anteisoheptadecanoyl-phosphatidylserine decarboxylase, EC 4.1.1.65
   H+ + Phosphatidylserine (14-methyl-hexadecanoyl, anteiso-C17) -> CO2 + Phosphatidylethanolamine (14-methyl-hexadecanoyl, anteiso-C17)  (cytosol)
   Genes: 411474.6.peg.1178

63. anteisoheptadecanoyl-glycerol-3-phosphate O-acyltransferase, EC 2.3.1.15
   fa12coa,Anteiso-C17:0 CoA Anteisoheptadecanoyl-CoA + Glycerol 3-phosphate -> 1-anteisoheptadecanoyl-sn-glycerol 3-phosphate (14-methyl-hexadecanoyl, anteiso-C17) + CoA  (cytosol)
   Genes: 411474.6.peg.1053 and 411474.6.peg.1096

64. myristoyl-cardiolipin synthase, EC 2.7.8.-
   2 Phosphatidylglycerol (ditetradecanoyl, n-C14:0) <-> cardiolipin (tetratetradecanoyl, n-C14:0) + Glycerol  (cytosol)
   Genes: 411474.6.peg.267

65. palmitoyl-cardiolipin synthase, EC 2.7.8.-
   2 Phosphatidylglycerol (dihexadecanoyl, n-C16:0) <-> cardiolipin (tetrahexadecanoyl, n-C16:0) + Glycerol  (cytosol)
   Genes: 411474.6.peg.267

66. stearoyl-cardiolipin synthase, EC 2.7.8.-
   2 Phosphatidylglycerol (dioctadecanoyl, n-C18:0) <-> cardiolipin (tetraoctadecanoyl, n-C18:0) + Glycerol  (cytosol)
   Genes: 411474.6.peg.267

67. anteisopentadecanoyl-cardiolipin synthase, EC 2.7.8.-
   2 Phosphatidylglycerol (12-methyl-tetradecanoyl, anteiso-C15) <-> cardiolipin (12-methyl-tetradecanoyl, anteiso-C15) + Glycerol  (cytosol)
   Genes: 411474.6.peg.267

68. anteisoheptadecanoyl-cardiolipin synthase, EC 2.7.8.-
   2 Phosphatidylglycerol (14-methyl-hexadecanoyl, anteiso-C17) <-> cardiolipin (14-methyl-hexadecanoyl, anteiso-C17) + Glycerol  (cytosol)
   Genes: 411474.6.peg.267

69. isotetradecanoyl-cardiolipin synthase, EC 2.7.8.-
   2 Phosphatidylglycerol (12-methyltridecanoyl, iso-C14) <-> cardiolipin (12-methyl-tridecanoyl, iso-C14) + Glycerol  (cytosol)
   Genes: 411474.6.peg.267

70. isopentadecanoyl-cardiolipin synthase, EC 2.7.8.-
   2 Phosphatidylglycerol (13-methyltetradecanoyl, iso-C15) <-> cardiolipin (13-methyl-tetradecanoyl, iso-C15) + Glycerol  (cytosol)
   Genes: 411474.6.peg.267

71. isohexadecanoyl-cardiolipin synthase, EC 2.7.8.-
   2 Phosphatidylglycerol (14-methylpentadecanoyl, iso-C16) <-> cardiolipin (14-methyl-pentadecanoyl, iso-C16) + Glycerol  (cytosol)
   Genes: 411474.6.peg.267

72. isoheptadecanoyl-cardiolipin synthase, EC 2.7.8.-
   2 Phosphatidylglycerol (15-methyl-hexadecanoyl, iso-C17) <-> cardiolipin (15-methyl-hexadecanoyl, iso-C17) + Glycerol  (cytosol)
   Genes: 411474.6.peg.267

73. Glycerol dehydrogenase, EC 1.1.1.6
   Glycerol + NAD+ -> glycerone + H+ + NADH  (cytosol)
   Genes: 411474.6.peg.1980

74. Glycerol Kinase, EC 2.7.1.30
   ATP + Glycerol -> ADP + Glycerol 3-phosphate + H+  (cytosol)
   Genes: 411474.6.peg.1311

75. glycerol-3-phosphate acyltransferase (C12:0), EC 2.3.1.15
   Dodecanoyl-ACP (n-C12:0ACP) + Glycerol 3-phosphate -> 1-acyl-sn-glycerol 3-phosphate(2-) + acyl carrier protein  (cytosol)
   Genes: 411474.6.peg.1053 and 411474.6.peg.1096

76. 1-tetradecanoyl-sn-glycerol 3-phosphate O-acyltransferase (n-C12:0), EC 2.3.1.51
   1-acyl-sn-glycerol 3-phosphate(2-) + Dodecanoyl-ACP (n-C12:0ACP) -> acyl carrier protein + 1,2-didodecanoyl-sn-glycerol 3-phosphate  (cytosol)
   Genes: 411474.6.peg.1596 or 411474.6.peg.1772

77. CDP-diacylglycerol synthetase (n-C12:0), EC 2.7.7.41
   CTP + H+ + 1,2-didodecanoyl-sn-glycerol 3-phosphate -> CDP-1,2-didodecanoylglycerol + Diphosphate  (cytosol)
   Genes: 411474.6.peg.2115

78. Phosphatidylglycerol synthase (n-C12:0), EC 2.7.8.5
   CDP-1,2-didodecanoylglycerol + Glycerol 3-phosphate -> CMP + H+ + Phosphatidylglycerophosphate (didodecanoyl, n-C12:0)  (cytosol)
   Genes: 411474.6.peg.1202

79. Phosphatidylserine syntase (n-C12:0), EC 2.7.8.8
   CDP-1,2-didodecanoylglycerol + L-serine -> CMP + H+ + phosphatidylserine (didodecanoyl, n-C12:0)  (cytosol)
   Genes: 411474.6.peg.1179

80. Phosphatidylserine decarboxylase (n-C12:0), EC 4.1.1.65
   H+ + phosphatidylserine (didodecanoyl, n-C12:0) -> CO2 + phosphatidylethanolamine (didodecanoyl, n-C12:0)  (cytosol)
   Genes: 411474.6.peg.1178

81. Lysophospholipase L1 (2-acylglycerophosphotidate, n-C12:0), EC 3.1.1.5
   1-acyl-sn-glycerol 3-phosphate(2-) + H2O -> laurate + Glycerol 3-phosphate + H+  (cytosol)
   Genes: 411474.6.peg.2216

82. glycerol-3-phosphate acyltransferase (C14:0), EC 2.3.1.15
   Glycerol 3-phosphate + Myristoyl-ACP (n-C14:0ACP) -> 1-tetradecanoyl-sn-glycerol 3-phosphate + acyl carrier protein  (cytosol)
   Genes: 411474.6.peg.1053 and 411474.6.peg.1096

83. 1-tetradecanoyl-sn-glycerol 3-phosphate O-acyltransferase (n-C14:0), EC 2.3.1.51
   1-tetradecanoyl-sn-glycerol 3-phosphate + Myristoyl-ACP (n-C14:0ACP) -> acyl carrier protein + 1,2-ditetradecanoyl-sn-glycerol 3-phosphate  (cytosol)
   Genes: 411474.6.peg.1596 or 411474.6.peg.1772

84. Lysophospholipase L1 (2-acylglycerophosphotidate, n-C14:0), EC 3.1.1.5
   1-tetradecanoyl-sn-glycerol 3-phosphate + H2O -> Glycerol 3-phosphate + H+ + tetradecanoate (n-C14:0)  (cytosol)
   Genes: 411474.6.peg.2216

85. glycerol-3-phosphate acyltransferase (C14:1), EC 2.3.1.15
   Glycerol 3-phosphate + cis-tetradec-7-enoyl-[acyl-carrier protein] (n-C14:1) -> 1-tetradec-7-enoyl-sn-glycerol 3-phosphate + acyl carrier protein  (cytosol)
   Genes: 411474.6.peg.1053 and 411474.6.peg.1096

86. 1-tetradec-7-enoyl-sn-glycerol 3-phosphate O-acyltransferase (n-C14:1), EC 2.3.1.51
   1-tetradec-7-enoyl-sn-glycerol 3-phosphate + cis-tetradec-7-enoyl-[acyl-carrier protein] (n-C14:1) -> acyl carrier protein + 1,2-ditetradec-7-enoyl-sn-glycerol 3-phosphate  (cytosol)
   Genes: 411474.6.peg.1596 or 411474.6.peg.1772

87. CDP-diacylglycerol synthetase (n-C14:1), EC 2.7.7.41
   CTP + H+ + 1,2-ditetradec-7-enoyl-sn-glycerol 3-phosphate -> CDP-1,2-ditetradec-7-enoylglycerol + Diphosphate  (cytosol)
   Genes: 411474.6.peg.2115

88. Phosphatidylglycerol synthase (n-C14:1), EC 2.7.8.5
   CDP-1,2-ditetradec-7-enoylglycerol + Glycerol 3-phosphate -> CMP + H+ + Phosphatidylglycerophosphate (ditetradec-7-enoyl, n-C14:1)  (cytosol)
   Genes: 411474.6.peg.1202

89. Phosphatidylserine syntase (n-C14:1), EC 2.7.8.8
   CDP-1,2-ditetradec-7-enoylglycerol + L-serine -> CMP + H+ + phosphatidylserine (ditetradec-7-enoyl, n-C14:1)  (cytosol)
   Genes: 411474.6.peg.1179

90. Phosphatidylserine decarboxylase (n-C14:1), EC 4.1.1.65
   H+ + phosphatidylserine (ditetradec-7-enoyl, n-C14:1) -> CO2 + phosphatidylethanolamine (ditetradec-7-enoyl, n-C14:1)  (cytosol)
   Genes: 411474.6.peg.1178

91. Lysophospholipase L1 (2-acylglycerophosphotidate, n-C14:1), EC 3.1.1.5
   1-tetradec-7-enoyl-sn-glycerol 3-phosphate + H2O -> Glycerol 3-phosphate + H+ + tetradecenoate (n-C14:1)  (cytosol)
   Genes: 411474.6.peg.2216

92. glycerol-3-phosphate acyltransferase (C16:0), EC 2.3.1.15
   Glycerol 3-phosphate + Palmitoyl-ACP (n-C16:0ACP) -> 1-hexadecanoyl-sn-glycerol 3-phosphate + acyl carrier protein  (cytosol)
   Genes: 411474.6.peg.1053 and 411474.6.peg.1096

93. 1-hexadecanoyl-sn-glycerol 3-phosphate O-acyltransferase (n-C16:0), EC 2.3.1.51
   1-hexadecanoyl-sn-glycerol 3-phosphate + Palmitoyl-ACP (n-C16:0ACP) -> acyl carrier protein + 1,2-dihexadecanoyl-sn-glycerol 3-phosphate  (cytosol)
   Genes: 411474.6.peg.1596 or 411474.6.peg.1772

94. Lysophospholipase L1 (2-acylglycerophosphotidate, n-C16:0), EC 3.1.1.5
   1-hexadecanoyl-sn-glycerol 3-phosphate + H2O -> Glycerol 3-phosphate + H+ + Hexadecanoate (n-C16:0)  (cytosol)
   Genes: 411474.6.peg.2216

95. glycerol-3-phosphate acyltransferase (C16:1), EC 2.3.1.15
   Glycerol 3-phosphate + cis-hexadec-9-enoyl-[acyl-carrier protein] (n-C16:1) -> 1-hexadec-9-enoyl-sn-glycerol 3-phosphate + acyl carrier protein  (cytosol)
   Genes: 411474.6.peg.1053 and 411474.6.peg.1096

96. 1-hexadec-7-enoyl-sn-glycerol 3-phosphate O-acyltransferase (n-C16:1), EC 2.3.1.51
   1-hexadec-9-enoyl-sn-glycerol 3-phosphate + cis-hexadec-9-enoyl-[acyl-carrier protein] (n-C16:1) -> acyl carrier protein + 1,2-dihexadec-9-enoyl-sn-glycerol 3-phosphate  (cytosol)
   Genes: 411474.6.peg.1596 or 411474.6.peg.1772

97. CDP-diacylglycerol synthetase (n-C16:1), EC 2.7.7.41
   CTP + H+ + 1,2-dihexadec-9-enoyl-sn-glycerol 3-phosphate -> CDP-1,2-dihexadec-9-enoylglycerol + Diphosphate  (cytosol)
   Genes: 411474.6.peg.2115

98. Phosphatidylglycerol synthase (n-C16:1), EC 2.7.8.5
   CDP-1,2-dihexadec-9-enoylglycerol + Glycerol 3-phosphate -> CMP + H+ + Phosphatidylglycerophosphate (dihexadec-9-enoyl, n-C16:1)  (cytosol)
   Genes: 411474.6.peg.1202

99. Phosphatidylserine syntase (n-C16:1), EC 2.7.8.8
   CDP-1,2-dihexadec-9-enoylglycerol + L-serine -> CMP + H+ + phosphatidylserine (dihexadec-9-enoyl, n-C16:1)  (cytosol)
   Genes: 411474.6.peg.1179

100. Phosphatidylserine decarboxylase (n-C16:1), EC 4.1.1.65
   H+ + phosphatidylserine (dihexadec-9-enoyl, n-C16:1) -> CO2 + phosphatidylethanolamine (dihexadec-9enoyl, n-C16:1)  (cytosol)
   Genes: 411474.6.peg.1178

101. Lysophospholipase L1 (2-acylglycerophosphotidate, n-C16:1), EC 3.1.1.5
   1-hexadec-9-enoyl-sn-glycerol 3-phosphate + H2O -> Glycerol 3-phosphate + H+ + Hexadecenoate (n-C16:1)  (cytosol)
   Genes: 411474.6.peg.2216

102. glycerol-3-phosphate acyltransferase (C18:0), EC 2.3.1.15
   Glycerol 3-phosphate + Octadecanoyl-ACP (n-C18:0ACP) -> 1-octadecanoyl-sn-glycerol 3-phosphate + acyl carrier protein  (cytosol)
   Genes: 411474.6.peg.1053 and 411474.6.peg.1096

103. 1-octadecanoyl-sn-glycerol 3-phosphate O-acyltransferase (n-C18:0), EC 2.3.1.51
   1-octadecanoyl-sn-glycerol 3-phosphate + Octadecanoyl-ACP (n-C18:0ACP) -> acyl carrier protein + 1,2-dioctadecanoyl-sn-glycerol 3-phosphate  (cytosol)
   Genes: 411474.6.peg.1596 or 411474.6.peg.1772

104. Lysophospholipase L1 (2-acylglycerophosphotidate, n-C18:0), EC 3.1.1.5
   1-octadecanoyl-sn-glycerol 3-phosphate + H2O -> Glycerol 3-phosphate + H+ + octadecanoate (n-C18:0)  (cytosol)
   Genes: 411474.6.peg.2216

105. glycerol-3-phosphate acyltransferase (C18:1), EC 2.3.1.15
   Glycerol 3-phosphate + cis-octadec-11-enoyl-[acyl-carrier protein] (n-C18:1) -> 1-octadec-11-enoyl-sn-glycerol 3-phosphate + acyl carrier protein  (cytosol)
   Genes: 411474.6.peg.1053 and 411474.6.peg.1096

106. 1-octadec-7-enoyl-sn-glycerol 3-phosphate O-acyltransferase (n-C18:1), EC 2.3.1.51
   1-octadec-11-enoyl-sn-glycerol 3-phosphate + cis-octadec-11-enoyl-[acyl-carrier protein] (n-C18:1) -> acyl carrier protein + 1,2-dioctadec-11-enoyl-sn-glycerol 3-phosphate  (cytosol)
   Genes: 411474.6.peg.1596 or 411474.6.peg.1772

107. CDP-diacylglycerol synthetase (n-C18:1), EC 2.7.7.41
   CTP + H+ + 1,2-dioctadec-11-enoyl-sn-glycerol 3-phosphate -> CDP-1,2-dioctadec-11-enoylglycerol + Diphosphate  (cytosol)
   Genes: 411474.6.peg.2115

108. Phosphatidylglycerol synthase (n-C18:1), EC 2.7.8.5
   CDP-1,2-dioctadec-11-enoylglycerol + Glycerol 3-phosphate -> CMP + H+ + Phosphatidylglycerophosphate (dioctadec-11-enoyl, n-C18:1)  (cytosol)
   Genes: 411474.6.peg.1202

109. Phosphatidylserine syntase (n-C18:1), EC 2.7.8.8
   CDP-1,2-dioctadec-11-enoylglycerol + L-serine -> CMP + H+ + phosphatidylserine (dioctadec-11-enoyl, n-C18:1)  (cytosol)
   Genes: 411474.6.peg.1179

110. Phosphatidylserine decarboxylase (n-C18:1), EC 4.1.1.65
   H+ + phosphatidylserine (dioctadec-11-enoyl, n-C18:1) -> CO2 + phosphatidylethanolamine (dioctadec-11-enoyl, n-C18:1)  (cytosol)
   Genes: 411474.6.peg.1178

111. Lysophospholipase L1 (2-acylglycerophosphotidate, n-C18:1), EC 3.1.1.5
   1-octadec-11-enoyl-sn-glycerol 3-phosphate + H2O -> Glycerol 3-phosphate + H+ + octadecenoate (n-C18:1)  (cytosol)
   Genes: 411474.6.peg.2216

112. glycerol-3-phosphate cytidylyltransferase, EC 2.7.7.39
   CTP + Glycerol 3-phosphate + H+ -> CDPglycerol + Diphosphate  (cytosol)

113. Glycerol-3-Phosphate Dehydrogenase (NAD), EC 1.1.1.94
   Glycerol 3-phosphate + NAD+ <-> Dihydroxyacetone phosphate + H+ + NADH  (cytosol)
   Genes: 411474.6.peg.1052

114. Alkaline Phosphatase, EC 3.1.3.1
   Dihydroxyacetone phosphate + H2O -> glycerone + phosphate  (cytosol)
   Genes: 411474.6.peg.1797 or 411474.6.peg.531

115. glycerol-3-phosphate dehydrogenase (NADP), EC 1.1.1.94
   Glycerol 3-phosphate + NADP+ -> Dihydroxyacetone phosphate + H+ + NADPH  (cytosol)
   Genes: 411474.6.peg.1052

116. Glycerophosphodiester Phosphodiesterase (Glycerophosphocholine), EC 3.1.4.2, 3.1.4.46
   sn-Glycero-3-phosphocholine + H2O -> Choline + Glycerol 3-phosphate + H+  (cytosol)
   Genes: 411474.6.peg.2173

117. Lysophospholipase L1 (2-acylglycerophosphoethanolamine, n-C12:0), EC 3.1.1.5
   1-Acyl-sn-glycero-3-phosphoethanolamine (n-C12:0) + H2O -> laurate + sn-Glycero-3-phosphoethanolamine + H+  (cytosol)
   Genes: 411474.6.peg.2216

118. Glycerophosphodiester phosphodiesterase (Glycerophosphoethanolamine), EC 3.1.4.46
   sn-Glycero-3-phosphoethanolamine + H2O -> Ethanolamine + Glycerol 3-phosphate + H+  (cytosol)
   Genes: 411474.6.peg.2173

119. Lysophospholipase L1 (2-acylglycerophosphoethanolamine, n-C14:0), EC 3.1.1.5
   1-Acyl-sn-glycero-3-phosphoethanolamine (n-C14:0) + H2O -> sn-Glycero-3-phosphoethanolamine + H+ + tetradecanoate (n-C14:0)  (cytosol)
   Genes: 411474.6.peg.2216

120. Lysophospholipase L1 (2-acylglycerophosphoethanolamine, n-C14:1), EC 3.1.1.5
   1-Acyl-sn-glycero-3-phosphoethanolamine (n-C14:1) + H2O -> sn-Glycero-3-phosphoethanolamine + H+ + tetradecenoate (n-C14:1)  (cytosol)
   Genes: 411474.6.peg.2216

121. Lysophospholipase L1 (2-acylglycerophosphoethanolamine, n-C16:0), EC 3.1.1.5
   1-Acyl-sn-glycero-3-phosphoethanolamine (n-C16:0) + H2O -> sn-Glycero-3-phosphoethanolamine + H+ + Hexadecanoate (n-C16:0)  (cytosol)
   Genes: 411474.6.peg.2216

122. Lysophospholipase L1 (2-acylglycerophosphoethanolamine, n-C16:1), EC 3.1.1.5
   1-Acyl-sn-glycero-3-phosphoethanolamine (n-C16:1) + H2O -> sn-Glycero-3-phosphoethanolamine + H+ + Hexadecenoate (n-C16:1)  (cytosol)
   Genes: 411474.6.peg.2216

123. Lysophospholipase L1 (2-acylglycerophosphoethanolamine, n-C18:0), EC 3.1.1.5
   1-Acyl-sn-glycero-3-phosphoethanolamine (n-C18:0) + H2O -> sn-Glycero-3-phosphoethanolamine + H+ + octadecanoate (n-C18:0)  (cytosol)
   Genes: 411474.6.peg.2216

124. Lysophospholipase L1 (2-acylglycerophosphoethanolamine, n-C18:1), EC 3.1.1.5
   1-Acyl-sn-glycero-3-phosphoethanolamine (n-C18:1) + H2O -> sn-Glycero-3-phosphoethanolamine + H+ + octadecenoate (n-C18:1)  (cytosol)
   Genes: 411474.6.peg.2216

125. Lysophospholipase L1 (2-acylglycerophosphoglycerol, n-C12:0), EC 3.1.1.5
   1-Acyl-sn-glycero-3-phosphoglycerol (n-C12:0) + H2O -> laurate + Glycerophosphoglycerol + H+  (cytosol)
   Genes: 411474.6.peg.2216

126. Glycerophosphodiester phosphodiesterase (Glycerophosphoglycerol), EC 3.1.4.46
   Glycerophosphoglycerol + H2O -> Glycerol 3-phosphate + Glycerol + H+  (cytosol)
   Genes: 411474.6.peg.2173

127. Lysophospholipase L1 (2-acylglycerophosphoglycerol, n-C14:0), EC 3.1.1.5
   1-Acyl-sn-glycero-3-phosphoglycerol (n-C14:0) + H2O -> Glycerophosphoglycerol + H+ + tetradecanoate (n-C14:0)  (cytosol)
   Genes: 411474.6.peg.2216

128. Lysophospholipase L1 (2-acylglycerophosphoglycerol, n-C14:1), EC 3.1.1.5
   1-Acyl-sn-glycero-3-phosphoglycerol (n-C14:1) + H2O -> Glycerophosphoglycerol + H+ + tetradecenoate (n-C14:1)  (cytosol)
   Genes: 411474.6.peg.2216

129. Lysophospholipase L1 (2-acylglycerophosphoglycerol, n-C16:0), EC 3.1.1.5
   1-Acyl-sn-glycero-3-phosphoglycerol (n-C16:0) + H2O -> Glycerophosphoglycerol + H+ + Hexadecanoate (n-C16:0)  (cytosol)
   Genes: 411474.6.peg.2216

130. Lysophospholipase L1 (2-acylglycerophosphoglycerol, n-C16:1), EC 3.1.1.5
   1-Acyl-sn-glycero-3-phosphoglycerol (n-C16:1) + H2O -> Glycerophosphoglycerol + H+ + Hexadecenoate (n-C16:1)  (cytosol)
   Genes: 411474.6.peg.2216

131. Lysophospholipase L1 (2-acylglycerophosphoglycerol, n-C18:0), EC 3.1.1.5
   1-Acyl-sn-glycero-3-phosphoglycerol (n-C18:0) + H2O -> Glycerophosphoglycerol + H+ + octadecanoate (n-C18:0)  (cytosol)
   Genes: 411474.6.peg.2216

132. Lysophospholipase L1 (2-acylglycerophosphoglycerol, n-C18:1), EC 3.1.1.5
   1-Acyl-sn-glycero-3-phosphoglycerol (n-C18:1) + H2O -> Glycerophosphoglycerol + H+ + octadecenoate (n-C18:1)  (cytosol)
   Genes: 411474.6.peg.2216

133. Lysophospholipase L2 (2-acylglycerophosphotidate, n-C12:0), EC 3.1.1.5
   2-dodecanoyl-sn-glycerol 3-phosphate + H2O -> laurate + Glycerol 3-phosphate + 2 H+  (cytosol)
   Genes: 411474.6.peg.2216

134. Lysophospholipase L2 (2-acylglycerophosphotidate, n-C14:0), EC 3.1.1.5
   2-tetradecanoyl-sn-glycerol 3-phosphate + H2O -> Glycerol 3-phosphate + 2 H+ + tetradecanoate (n-C14:0)  (cytosol)
   Genes: 411474.6.peg.2216

135. Lysophospholipase L2 (2-acylglycerophosphotidate, n-C14:1), EC 3.1.1.5
   2-tetradec-7-enoyl-sn-glycerol 3-phosphate + H2O -> Glycerol 3-phosphate + 2 H+ + tetradecenoate (n-C14:1)  (cytosol)
   Genes: 411474.6.peg.2216

136. Lysophospholipase L2 (2-acylglycerophosphotidate, n-C16:0), EC 3.1.1.5
   2-hexadecanoyl-sn-glycerol 3-phosphate + H2O -> Glycerol 3-phosphate + 2 H+ + Hexadecanoate (n-C16:0)  (cytosol)
   Genes: 411474.6.peg.2216

137. Lysophospholipase L2 (2-acylglycerophosphotidate, n-C16:1), EC 3.1.1.5
   2-hexadec-9-enoyl-sn-glycerol 3-phosphate + H2O -> Glycerol 3-phosphate + 2 H+ + Hexadecenoate (n-C16:1)  (cytosol)
   Genes: 411474.6.peg.2216

138. Lysophospholipase L2 (2-acylglycerophosphotidate, n-C18:0), EC 3.1.1.5
   2-octadecanoyl-sn-glycerol 3-phosphate + H2O -> Glycerol 3-phosphate + 2 H+ + octadecanoate (n-C18:0)  (cytosol)
   Genes: 411474.6.peg.2216

139. Lysophospholipase L2 (2-acylglycerophosphotidate, n-C18:1), EC 3.1.1.5
   2-octadec-11-enoyl-sn-glycerol 3-phosphate + H2O -> Glycerol 3-phosphate + 2 H+ + octadecenoate (n-C18:1)  (cytosol)
   Genes: 411474.6.peg.2216

140. Lysophospholipase L2 (2-acylglycerophosphoethanolamine, n-C12:0), EC 3.1.1.5
   2-Acyl-sn-glycero-3-phosphoethanolamine (n-C12:0) + H2O -> laurate + sn-Glycero-3-phosphoethanolamine + H+  (cytosol)
   Genes: 411474.6.peg.2216

141. Lysophospholipase L2 (2-acylglycerophosphoethanolamine, n-C14:0), EC 3.1.1.5
   2-Acyl-sn-glycero-3-phosphoethanolamine (n-C14:0) + H2O -> sn-Glycero-3-phosphoethanolamine + H+ + tetradecanoate (n-C14:0)  (cytosol)
   Genes: 411474.6.peg.2216

142. Lysophospholipase L2 (2-acylglycerophosphoethanolamine, n-C14:1), EC 3.1.1.5
   2-Acyl-sn-glycero-3-phosphoethanolamine (n-C14:1) + H2O -> sn-Glycero-3-phosphoethanolamine + H+ + tetradecenoate (n-C14:1)  (cytosol)
   Genes: 411474.6.peg.2216

143. Lysophospholipase L2 (2-acylglycerophosphoethanolamine, n-C16:0), EC 3.1.1.5
   2-Acyl-sn-glycero-3-phosphoethanolamine (n-C16:0) + H2O -> sn-Glycero-3-phosphoethanolamine + H+ + Hexadecanoate (n-C16:0)  (cytosol)
   Genes: 411474.6.peg.2216

144. Lysophospholipase L2 (2-acylglycerophosphoethanolamine, n-C16:1), EC 3.1.1.5
   2-Acyl-sn-glycero-3-phosphoethanolamine (n-C16:1) + H2O -> sn-Glycero-3-phosphoethanolamine + H+ + Hexadecenoate (n-C16:1)  (cytosol)
   Genes: 411474.6.peg.2216

145. Lysophospholipase L2 (2-acylglycerophosphoethanolamine, n-C18:0), EC 3.1.1.5
   2-Acyl-sn-glycero-3-phosphoethanolamine (n-C18:0) + H2O -> sn-Glycero-3-phosphoethanolamine + H+ + octadecanoate (n-C18:0)  (cytosol)
   Genes: 411474.6.peg.2216

146. Lysophospholipase L2 (2-acylglycerophosphoethanolamine, n-C18:1), EC 3.1.1.5
   2-Acyl-sn-glycero-3-phosphoethanolamine (n-C18:1) + H2O -> sn-Glycero-3-phosphoethanolamine + H+ + octadecenoate (n-C18:1)  (cytosol)
   Genes: 411474.6.peg.2216

147. Lysophospholipase L2 (2-acylglycerophosphoglycerol, n-C12:0), EC 3.1.1.5
   2-Acyl-sn-glycero-3-phosphoglycerol (n-C12:0) + H2O -> laurate + Glycerophosphoglycerol + H+  (cytosol)
   Genes: 411474.6.peg.2216

148. Lysophospholipase L2 (2-acylglycerophosphoglycerol, n-C14:0), EC 3.1.1.5
   2-Acyl-sn-glycero-3-phosphoglycerol (n-C14:0) + H2O -> Glycerophosphoglycerol + H+ + tetradecanoate (n-C14:0)  (cytosol)
   Genes: 411474.6.peg.2216

149. Lysophospholipase L2 (2-acylglycerophosphoglycerol, n-C14:1), EC 3.1.1.5
   2-Acyl-sn-glycero-3-phosphoglycerol (n-C14:1) + H2O -> Glycerophosphoglycerol + H+ + tetradecenoate (n-C14:1)  (cytosol)
   Genes: 411474.6.peg.2216

150. Lysophospholipase L2 (2-acylglycerophosphoglycerol, n-C16:0), EC 3.1.1.5
   2-Acyl-sn-glycero-3-phosphoglycerol (n-C16:0) + H2O -> Glycerophosphoglycerol + H+ + Hexadecanoate (n-C16:0)  (cytosol)
   Genes: 411474.6.peg.2216

151. Lysophospholipase L2 (2-acylglycerophosphoglycerol, n-C16:1), EC 3.1.1.5
   2-Acyl-sn-glycero-3-phosphoglycerol (n-C16:1) + H2O -> Glycerophosphoglycerol + H+ + Hexadecenoate (n-C16:1)  (cytosol)
   Genes: 411474.6.peg.2216

152. Lysophospholipase L2 (2-acylglycerophosphoglycerol, n-C18:0), EC 3.1.1.5
   2-Acyl-sn-glycero-3-phosphoglycerol (n-C18:0) + H2O -> Glycerophosphoglycerol + H+ + octadecanoate (n-C18:0)  (cytosol)
   Genes: 411474.6.peg.2216

153. Lysophospholipase L2 (2-acylglycerophosphoglycerol, n-C18:1), EC 3.1.1.5
   2-Acyl-sn-glycero-3-phosphoglycerol (n-C18:1) + H2O -> Glycerophosphoglycerol + H+ + octadecenoate (n-C18:1)  (cytosol)
   Genes: 411474.6.peg.2216

Genes: 411474.6.peg.1612, 411474.6.peg.1596, 411474.6.peg.1772, 411474.6.peg.1797, 411474.6.peg.531, 411474.6.peg.267, 411474.6.peg.2115, 411474.6.peg.1053, 411474.6.peg.1096, 411474.6.peg.1052, 411474.6.peg.1980, 411474.6.peg.1311, 411474.6.peg.2173, 411474.6.peg.2216, 411474.6.peg.1202, 411474.6.peg.1178, 411474.6.peg.1179

Subsystem: Glycerophospholipid metabolism